One subsystem of Path2Models BMID000000141473, a genome-scale metabolic model of Shigella dysenteriae serotype 1 (strain Sd197): 26 reactions and 13 genes.
The model assigns no subsystems; reactions are grouped by the KEGG pathway of their KEGG reaction, so a group may be only a fragment of its pathway. Arrows are two-way because the pipeline did not curate directions.

reaction | equation | compartment | EC | gene rule | PMID
(S)-3-Hydroxybutanoyl-CoA hydro-lyase | H2O + crotonoyl-CoA(4-) <-> (S)-3-hydroxybutanoyl-CoA(4-) | intracellular | 4.2.1.-, 4.2.1.116, 4.2.1.17, 4.2.1.55 | SDY_2542 or SDY_3899 | -
(S)-3-Hydroxybutanoyl-CoA:NAD+ oxidoreductase | H(+) + NADH(2-) + acetoacetyl-CoA(4-) <-> (S)-3-hydroxybutanoyl-CoA(4-) + NAD(+) | intracellular | 1.1.1.157, 1.1.1.211, 1.1.1.35 | SDY_2542 or SDY_3899 | -
(S)-3-Hydroxybutanoyl-CoA 3-epimerase | (R)-3-hydroxybutanoyl-CoA(4-) <-> (S)-3-hydroxybutanoyl-CoA(4-) | intracellular | 5.1.2.3 | SDY_2542 or SDY_3899 | -
(S)-hydroxyhexanoyl-CoA:NAD+ oxidoreductase | H(+) + NADH(2-) + 3-oxohexanoyl-CoA <-> (S)-3-hydroxyhexanoyl-CoA + NAD(+) | intracellular | 1.1.1.211, 1.1.1.35 | SDY_2542 or SDY_3899 | -
(S)-Hydroxyhexanoyl-CoA hydro-lyase | H2O + trans-hex-2-enoyl-CoA <-> (S)-3-hydroxyhexanoyl-CoA | intracellular | 4.2.1.-, 4.2.1.17, 4.2.1.74 | SDY_2542 or SDY_3899 | -
(S)-hydroxyoctanoyl-CoA:NAD+ oxidoreductase | H(+) + NADH(2-) + 3-oxooctanoyl-CoA <-> (S)-3-hydroxyoctanoyl-CoA + NAD(+) | intracellular | 1.1.1.211, 1.1.1.35 | SDY_2542 or SDY_3899 | -
(S)-Hydroxyoctanoyl-CoA hydro-lyase | H2O + trans-oct-2-enoyl-CoA <-> (S)-3-hydroxyoctanoyl-CoA | intracellular | 4.2.1.17, 4.2.1.74 | SDY_2542 or SDY_3899 | -
(S)-hydroxydecanoyl-CoA:NAD+ oxidoreductase | H(+) + NADH(2-) + 3-oxodecanoyl-CoA <-> (S)-3-hydroxydecanoyl-CoA + NAD(+) | intracellular | 1.1.1.211, 1.1.1.35 | SDY_2542 or SDY_3899 | -
(S)-Hydroxydecanoyl-CoA hydro-lyase | H2O + trans-dec-2-enoyl-CoA <-> (S)-3-hydroxydecanoyl-CoA | intracellular | 4.2.1.17, 4.2.1.74 | SDY_2542 or SDY_3899 | -
(S)-3-hydroxydodecanoyl-CoA:NAD+ oxidoreductase | H(+) + NADH(2-) + 3-oxolauroyl-CoA <-> (S)-3-hydroxylauroyl-CoA + NAD(+) | intracellular | 1.1.1.211, 1.1.1.35 | SDY_2542 or SDY_3899 | -
(S)-3-Hydroxydodecanoyl-CoA hydro-lyase | H2O + trans-dodec-2-enoyl-CoA(4-) <-> (S)-3-hydroxylauroyl-CoA | intracellular | 4.2.1.17, 4.2.1.74 | SDY_2542 or SDY_3899 | -
primary_alcohol:NAD+ oxidoreductase | H(+) + NADH(2-) + aldehyde <-> NAD(+) + a primary alcohol | intracellular | 1.1.1.1, 1.1.1.71 | SDY_1295 or SDY_1608 or MetaCyc_GJEW_1291_MONOMER or MetaCyc_GJEW_1482_MONOMER or MetaCyc_GJEW_1604_MONOMER | -
(S)-3-Hydroxytetradecanoyl-CoA:NAD+ oxidoreductase | H(+) + NADH(2-) + 3-oxotetradecanoyl-CoA <-> (S)-3-hydroxytetradecanoyl-CoA + NAD(+) | intracellular | 1.1.1.211, 1.1.1.35 | SDY_2542 or SDY_3899 | -
(S)-3-Hydroxytetradecanoyl-CoA hydro-lyase | H2O + trans-tetradec-2-enoyl-CoA <-> (S)-3-hydroxytetradecanoyl-CoA | intracellular | 4.2.1.17, 4.2.1.74 | SDY_2542 or SDY_3899 | -
(S)-3-Hydroxyhexadecanoyl-CoA:NAD+ oxidoreductase | H(+) + NADH(2-) + 3-oxopalmitoyl-CoA(4-) <-> NAD(+) + (S)-3-hydroxypalmitoyl-CoA | intracellular | 1.1.1.211, 1.1.1.35 | SDY_2542 or SDY_3899 | -
(S)-3-Hydroxyhexadecanoyl-CoA hydro-lyase | H2O + (E)-hexadec-2-enoyl-CoA <-> (S)-3-hydroxypalmitoyl-CoA | intracellular | 4.2.1.17, 4.2.1.74 | SDY_2542 or SDY_3899 | -
Aldehyde:NAD+ oxidoreductase | H2O + aldehyde + NAD(+) <-> 2 H(+) + NADH(2-) + fatty acid anion | intracellular | 1.2.1.3, 1.2.1.5 | MetaCyc_GJEW_1527_MONOMER | -
Long-chain-fatty-acid:[acyl-carrier-protein] ligase (AMP-forming) | ATP + oleate + holo-[acyl-carrier protein] <-> diphosphate(3-) + AMP + acyl-[acyl-carrier protein] | intracellular | 6.2.1.20 | SDY_3053 or MetaCyc_GJEW_3049_MONOMER | -
Palmitate:CoA ligase (AMP-forming) | diphosphate(3-) + AMP + palmitoyl-CoA <-> palmitate + CoA + ATP | intracellular | 6.2.1.12, 6.2.1.3 | SDY_1709 | -
cis,cis-3,6-Dodecadienoyl-CoA delta3-cis-delta2-trans-isomerase | trans,cis-Lauro-2,6-dienoyl-CoA <-> cis,cis-3,6-Dodecadienoyl-CoA | intracellular | 5.3.3.8 | SDY_2542 or SDY_3899 | -
butanoyl-CoA:acetyl-CoA C-butanoyltransferase | CoA + 3-oxohexanoyl-CoA <-> acetyl-CoA(4-) + butanoyl-CoA | intracellular | 2.3.1.155, 2.3.1.16, 2.3.1.9 | SDY_2543 or SDY_3900 | -
Hexanoyl-CoA:acetyl-CoA C-acyltransferase | CoA + 3-oxooctanoyl-CoA <-> acetyl-CoA(4-) + hexanoyl-CoA | intracellular | 2.3.1.155, 2.3.1.16, 2.3.1.9 | SDY_2543 or SDY_3900 | -
Octanoyl-CoA:acetyl-CoA C-acyltransferase | CoA + 3-oxodecanoyl-CoA <-> acetyl-CoA(4-) + octanoyl-CoA(4-) | intracellular | 2.3.1.155, 2.3.1.16, 2.3.1.9 | SDY_2543 or SDY_3900 | -
Decanoyl-CoA:acetyl-CoA C-acyltransferase | CoA + 3-oxolauroyl-CoA <-> acetyl-CoA(4-) + decanoyl-CoA | intracellular | 2.3.1.155, 2.3.1.16, 2.3.1.9 | SDY_2543 or SDY_3900 | -
Lauroyl-CoA:acetyl-CoA C-acyltransferase | CoA + 3-oxotetradecanoyl-CoA <-> acetyl-CoA(4-) + lauroyl-CoA(4-) | intracellular | 2.3.1.155, 2.3.1.16, 2.3.1.9 | SDY_2543 or SDY_3900 | -
myristoyl-CoA:acetylCoA C-myristoyltransferase | CoA + 3-oxopalmitoyl-CoA(4-) <-> acetyl-CoA(4-) + myristoyl-CoA(4-) | intracellular | 2.3.1.155, 2.3.1.16, 2.3.1.9 | SDY_2543 or SDY_3900 | -

Subsystem: Fatty acid degradation